AGORA2 Salmonella enterica subsp enterica serovar Agona str 08 A 05: Beta-alanine metabolism
Organism: Salmonella enterica subsp enterica serovar Agona str 08 A 05
8 reactions and 18 genes.

reaction | equation | compartment | EC | gene rule | PMID
Aminobutyraldehyde Dehydrogenase | 4-Aminobutanal + Water + Nicotinamide adenine dinucleotide => 4-Aminobutanoate + 2 proton + Nicotinamide adenine dinucleotide - reduced | cytosol | 1.2.1.-, 1.2.1.19, 1.2.1.3 | (WP_000183988.1 or WP_000985847.1 or WP_001075642.1 or SA08_RS11560 or WP_000153505.1 or WP_001097674.1) or SA08_RS17480 or (WP_000799940.1 or WP_001289141.1 or SA08_RS15145) | -
4-Aminobutyraldehyde:nad[c]+ oxidoreductase | 4-Aminobutanal + Water + Nicotinamide adenine dinucleotide phosphate <=> 4-Aminobutanoate + 2 proton + Nicotinamide adenine dinucleotide phosphate - reduced | cytosol | 1.2.1.3 | WP_001097674.1 or WP_000153505.1 or WP_000985847.1 or WP_001075642.1 or SA08_RS11560 or WP_000183988.1 | -
Aspartate 1-Decarboxylase | L-aspartate + proton => beta-alanine + Carbon dioxide | cytosol | 4.1.1.11, 4.1.1.15 | 1265637.3.4126.peg | -
beta-Alanyl-N(pai)-methyl-L-histidine hydrolase | Anserine + Water <=> 3-Methylhistidine + beta-alanine | cytosol | - | WP_000444529.1 | -
N-(D-1-carboxyethyl)-beta-alanine:NAD+ oxidoreductase(beta-alanine-forming) | beta-Alanopine + Water + Nicotinamide adenine dinucleotide <=> beta-alanine + proton + Nicotinamide adenine dinucleotide - reduced + Pyruvate | cytosol | - | WP_000624379.1 or SA08_RS12060 | -
N-Acetyl-beta-alanine amidohydrolase | Water + N-Acetyl-beta-alanine <=> Acetate + beta-alanine | cytosol | - | SA08_RS08115 or WP_000271186.1 | -
beta-Alanyl-CoA cmmonia-lyase | beta-Alanyl-CoA <=> proton + Ammonium + acryloyl-CoA(4-) | cytosol | - | WP_001230059.1 or SA08_RS24135 | -
Beta-Aminopropion Aldehyde:NAD+ Oxidoreductase | beta-Aminopropion aldehyde + Water + Nicotinamide adenine dinucleotide => beta-alanine + 2 proton + Nicotinamide adenine dinucleotide - reduced | cytosol | - | WP_000183988.1 or WP_000985847.1 or SA08_RS11560 or WP_001075642.1 or WP_000153505.1 or WP_001097674.1 | -